Ubiquinone and other terpenoid-quinone biosynthesis in Lactobacillus johnsonii 16
Subsystem of Lactobacillus johnsonii 16 (Tjmoutinho/Lactobacillus), a genome-scale metabolic model of Lactobacillus johnsonii 16. It holds 7 reactions and 1 gene.
The model file names no subsystems; reactions are grouped by the subsystem or pathway that their identifiers have in BiGG, VMH, KEGG or MetaCyc, so a group may be only a fragment of its pathway.

reaction | equation | compartment | EC | gene rule | PMID
rxn00527_c: L-Tyrosine:2-oxoglutarate aminotransferase | 2-Oxoglutarate + L-Tyrosine ⇌ L-Glutamate + p-hydroxyphenylpyruvate | cytosol | 2.6.1.1, 2.6.1.5, 2.6.1.57 | 1033983_._3_._peg_._1170 | -
rxn03397_c | S-Adenosyl-L-methionine + 2-Octaprenyl-6-methoxy-1,4-benzoquinone → S-Adenosyl-homocysteine + H+ + 2-Octaprenyl-3-methyl-6-methoxy-1,4-benzoquinone | cytosol | 2.1.1.201 | - | -
rxn04139_c: 2-Octaprenyl-3-methyl-6-methoxy-1,4-benzoquinone ,NADPH2:oxygen oxidoreductase | NADPH + O2 + H+ + 2-Octaprenyl-3-methyl-6-methoxy-1,4-benzoquinone → H2O + NADP + 2-Octaprenyl-3-methyl-5-hydroxy-6-methoxy-1,4-benzoquinone | cytosol | 1.14.13.- | - | -
rxn11946_c: 3-demethylubiquinone-9 3-o-methyltransferase | S-Adenosyl-L-methionine + 2-Octaprenyl-3-methyl-5-hydroxy-6-methoxy-1,4-benzoquinone → S-Adenosyl-homocysteine + H+ + Ubiquinone-8 | cytosol | 2.1.1.64 | - | -
rxn03395_c: S-adenosyl-L-methionine:3-(all-trans-octaprenyl)benzene-1,2-diol 2-O-methyltransferase | S-Adenosyl-L-methionine + 2-Octaprenyl-6-hydroxyphenol → S-Adenosyl-homocysteine + H+ + 2-Octaprenyl-6-methoxyphenol | cytosol | 2.1.1.222 | - | -
rxn03893_c: all-trans-octaprenyl-diphosphate:4-hydroxybenzoate 3-octaprenyltransferase | 4-Hydroxybenzoate + Farnesylfarnesylgeraniol → PPi + H+ + 3-Octaprenyl-4-hydroxybenzoate | cytosol | 2.5.1.-, 2.5.1.39 | - | -
rxn03393_c: 3-octaprenyl-4-hydroxybenzoate carboxy-lyase | H+ + 3-Octaprenyl-4-hydroxybenzoate → CO2 + 2-Octaprenylphenol | cytosol | 4.1.1.- | - | -